Pathway: Fatty acid degradation - Acinetobacter sp. TTH0-4
KEGG pathway att00071
Organism: Acinetobacter sp. TTH0-4 (Prokaryotes > Bacteria > other Gammaproteobacteria > Acinetobacter)
Genes are placed on KEGG's reference pathway by orthology. The organism may not use every step.
Only part of this genome's gene assignments is listed here.
Class: Metabolism > Lipid metabolism

## beta-Oxidation (module M00087, complete in this genome)
1) Palmitoyl-CoA => trans-Hexadec-2-enoyl-CoA. Palmitoyl-CoA + FAD <=> trans-Hexadec-2-enoyl-CoA + FADH2 (R01279, EC 1.3.8.7, 1.3.8.8). Catalysed by acyl-CoA dehydrogenase: AMQ28_00205, AMQ28_00410; long-chain-acyl-CoA dehydrogenase: AMQ28_02490, AMQ28_10325.
2) trans-Hexadec-2-enoyl-CoA <=> (S)-3-Hydroxyhexadecanoyl-CoA. (S)-3-Hydroxyhexadecanoyl-CoA <=> trans-Hexadec-2-enoyl-CoA + H2O (R04738, EC 4.2.1.17). Catalysed by enoyl-CoA hydratase: AMQ28_00735; 3-hydroxyacyl-CoA dehydrogenase / enoyl-CoA hydratase / 3-hydroxybutyryl-CoA epimerase: AMQ28_04735; 3-hydroxyacyl-CoA dehydrogenase / enoyl-CoA hydratase / 3-hydroxybutyryl-CoA epimerase / enoyl-CoA isomerase: fadB (AMQ28_09270).
3) (S)-3-Hydroxyhexadecanoyl-CoA <=> 3-Oxopalmitoyl-CoA. (S)-3-Hydroxyhexadecanoyl-CoA + NAD+ <=> 3-Oxopalmitoyl-CoA + NADH + H+ (R04737, EC 1.1.1.35). Catalysed by 3-hydroxyacyl-CoA dehydrogenase / enoyl-CoA hydratase / 3-hydroxybutyryl-CoA epimerase: AMQ28_04735; 3-hydroxyacyl-CoA dehydrogenase / enoyl-CoA hydratase / 3-hydroxybutyryl-CoA epimerase / enoyl-CoA isomerase: fadB.
4) 3-Oxopalmitoyl-CoA <=> Tetradecanoyl-CoA + Acetyl-CoA. Tetradecanoyl-CoA + Acetyl-CoA <=> CoA + 3-Oxopalmitoyl-CoA (R03991, EC 2.3.1.16). Catalysed by acetyl-CoA acyltransferase: fadA (AMQ28_09265).
5) Tetradecanoyl-CoA => trans-Tetradec-2-enoyl-CoA. Tetradecanoyl-CoA + FAD <=> trans-Tetradec-2-enoyl-CoA + FADH2 (R03990, EC 1.3.8.7, 1.3.8.8). Catalysed by acyl-CoA dehydrogenase: AMQ28_00205, AMQ28_00410; long-chain-acyl-CoA dehydrogenase: AMQ28_02490, AMQ28_10325.
6) trans-Tetradec-2-enoyl-CoA <=> (S)-3-Hydroxytetradecanoyl-CoA. (S)-3-Hydroxytetradecanoyl-CoA <=> trans-Tetradec-2-enoyl-CoA + H2O (R04740, EC 4.2.1.17). Catalysed by enoyl-CoA hydratase: AMQ28_00735; 3-hydroxyacyl-CoA dehydrogenase / enoyl-CoA hydratase / 3-hydroxybutyryl-CoA epimerase: AMQ28_04735; 3-hydroxyacyl-CoA dehydrogenase / enoyl-CoA hydratase / 3-hydroxybutyryl-CoA epimerase / enoyl-CoA isomerase: fadB.
7) (S)-3-Hydroxytetradecanoyl-CoA <=> 3-Oxotetradecanoyl-CoA. (S)-3-Hydroxytetradecanoyl-CoA + NAD+ <=> 3-Oxotetradecanoyl-CoA + NADH (R04739, EC 1.1.1.35). Catalysed by 3-hydroxyacyl-CoA dehydrogenase / enoyl-CoA hydratase / 3-hydroxybutyryl-CoA epimerase: AMQ28_04735; 3-hydroxyacyl-CoA dehydrogenase / enoyl-CoA hydratase / 3-hydroxybutyryl-CoA epimerase / enoyl-CoA isomerase: fadB.
8) 3-Oxotetradecanoyl-CoA <=> Lauroyl-CoA + Acetyl-CoA. Lauroyl-CoA + Acetyl-CoA <=> CoA + 3-Oxotetradecanoyl-CoA (R03858, EC 2.3.1.16). Catalysed by acetyl-CoA acyltransferase: fadA.
9) Lauroyl-CoA => 2-trans-Dodecenoyl-CoA. Lauroyl-CoA + FAD <=> 2-trans-Dodecenoyl-CoA + FADH2 (R03857, EC 1.3.8.7, 1.3.8.8). Catalysed by acyl-CoA dehydrogenase: AMQ28_00205, AMQ28_00410; long-chain-acyl-CoA dehydrogenase: AMQ28_02490, AMQ28_10325.
10) 2-trans-Dodecenoyl-CoA <=> (S)-3-Hydroxydodecanoyl-CoA. (S)-3-Hydroxydodecanoyl-CoA <=> 2-trans-Dodecenoyl-CoA + H2O (R04170, EC 4.2.1.17). Catalysed by enoyl-CoA hydratase: AMQ28_00735; 3-hydroxyacyl-CoA dehydrogenase / enoyl-CoA hydratase / 3-hydroxybutyryl-CoA epimerase: AMQ28_04735; 3-hydroxyacyl-CoA dehydrogenase / enoyl-CoA hydratase / 3-hydroxybutyryl-CoA epimerase / enoyl-CoA isomerase: fadB.
11) (S)-3-Hydroxydodecanoyl-CoA <=> 3-Oxododecanoyl-CoA. (S)-3-Hydroxydodecanoyl-CoA + NAD+ <=> 3-Oxododecanoyl-CoA + NADH + H+ (R04741, EC 1.1.1.35). Catalysed by 3-hydroxyacyl-CoA dehydrogenase / enoyl-CoA hydratase / 3-hydroxybutyryl-CoA epimerase: AMQ28_04735; 3-hydroxyacyl-CoA dehydrogenase / enoyl-CoA hydratase / 3-hydroxybutyryl-CoA epimerase / enoyl-CoA isomerase: fadB.
12) 3-Oxododecanoyl-CoA <=> Decanoyl-CoA + Acetyl-CoA. Decanoyl-CoA + Acetyl-CoA <=> CoA + 3-Oxododecanoyl-CoA (R04742, EC 2.3.1.16). Catalysed by acetyl-CoA acyltransferase: fadA.
13) Decanoyl-CoA => trans-Dec-2-enoyl-CoA. Decanoyl-CoA + FAD <=> trans-Dec-2-enoyl-CoA + FADH2 (R04754, EC 1.3.8.7, 1.3.8.8). Catalysed by acyl-CoA dehydrogenase: AMQ28_00205, AMQ28_00410; long-chain-acyl-CoA dehydrogenase: AMQ28_02490, AMQ28_10325.
14) trans-Dec-2-enoyl-CoA <=> (S)-Hydroxydecanoyl-CoA. (S)-Hydroxydecanoyl-CoA <=> trans-Dec-2-enoyl-CoA + H2O (R04744, EC 4.2.1.17). Catalysed by enoyl-CoA hydratase: AMQ28_00735; 3-hydroxyacyl-CoA dehydrogenase / enoyl-CoA hydratase / 3-hydroxybutyryl-CoA epimerase: AMQ28_04735; 3-hydroxyacyl-CoA dehydrogenase / enoyl-CoA hydratase / 3-hydroxybutyryl-CoA epimerase / enoyl-CoA isomerase: fadB.
15) (S)-Hydroxydecanoyl-CoA <=> 3-Oxodecanoyl-CoA. Reaction R04743.
16) 3-Oxodecanoyl-CoA <=> Octanoyl-CoA + Acetyl-CoA. Octanoyl-CoA + Acetyl-CoA <=> CoA + 3-Oxodecanoyl-CoA (R03778, EC 2.3.1.16). Catalysed by acetyl-CoA acyltransferase: fadA.
17) Octanoyl-CoA => trans-Oct-2-enoyl-CoA. Octanoyl-CoA + FAD <=> trans-Oct-2-enoyl-CoA + FADH2 (R03777, EC 1.3.8.7, 1.3.8.8). Catalysed by acyl-CoA dehydrogenase: AMQ28_00205, AMQ28_00410; long-chain-acyl-CoA dehydrogenase: AMQ28_02490, AMQ28_10325.
18) trans-Oct-2-enoyl-CoA <=> (S)-3-Hydroxyoctanoyl-CoA. (S)-3-Hydroxyoctanoyl-CoA <=> trans-Oct-2-enoyl-CoA + H2O (R04746, EC 4.2.1.17). Catalysed by enoyl-CoA hydratase: AMQ28_00735; 3-hydroxyacyl-CoA dehydrogenase / enoyl-CoA hydratase / 3-hydroxybutyryl-CoA epimerase: AMQ28_04735; 3-hydroxyacyl-CoA dehydrogenase / enoyl-CoA hydratase / 3-hydroxybutyryl-CoA epimerase / enoyl-CoA isomerase: fadB.
19) (S)-3-Hydroxyoctanoyl-CoA <=> 3-Oxooctanoyl-CoA. (S)-3-Hydroxyoctanoyl-CoA + NAD+ <=> 3-Oxooctanoyl-CoA + NADH + H+ (R04745, EC 1.1.1.35). Catalysed by 3-hydroxyacyl-CoA dehydrogenase / enoyl-CoA hydratase / 3-hydroxybutyryl-CoA epimerase: AMQ28_04735; 3-hydroxyacyl-CoA dehydrogenase / enoyl-CoA hydratase / 3-hydroxybutyryl-CoA epimerase / enoyl-CoA isomerase: fadB.
20) 3-Oxooctanoyl-CoA <=> Hexanoyl-CoA + Acetyl-CoA. Hexanoyl-CoA + Acetyl-CoA <=> CoA + 3-Oxooctanoyl-CoA (R04747, EC 2.3.1.16). Catalysed by acetyl-CoA acyltransferase: fadA.
21) Hexanoyl-CoA => trans-Hex-2-enoyl-CoA. Hexanoyl-CoA + FAD <=> trans-Hex-2-enoyl-CoA + FADH2 (R04751, EC 1.3.8.1, 1.3.8.7, 1.3.8.8). Catalysed by butyryl-CoA dehydrogenase: AMQ28_00730; acyl-CoA dehydrogenase: AMQ28_00205, AMQ28_00410; long-chain-acyl-CoA dehydrogenase: AMQ28_02490, AMQ28_10325.
22) trans-Hex-2-enoyl-CoA <=> (S)-Hydroxyhexanoyl-CoA. (S)-Hydroxyhexanoyl-CoA <=> trans-Hex-2-enoyl-CoA + H2O (R04749, EC 4.2.1.17). Catalysed by enoyl-CoA hydratase: AMQ28_00735; 3-hydroxyacyl-CoA dehydrogenase / enoyl-CoA hydratase / 3-hydroxybutyryl-CoA epimerase: AMQ28_04735; 3-hydroxyacyl-CoA dehydrogenase / enoyl-CoA hydratase / 3-hydroxybutyryl-CoA epimerase / enoyl-CoA isomerase: fadB.
23) (S)-Hydroxyhexanoyl-CoA <=> 3-Oxohexanoyl-CoA. (S)-Hydroxyhexanoyl-CoA + NAD+ <=> 3-Oxohexanoyl-CoA + NADH + H+ (R04748, EC 1.1.1.35). Catalysed by 3-hydroxyacyl-CoA dehydrogenase / enoyl-CoA hydratase / 3-hydroxybutyryl-CoA epimerase: AMQ28_04735; 3-hydroxyacyl-CoA dehydrogenase / enoyl-CoA hydratase / 3-hydroxybutyryl-CoA epimerase / enoyl-CoA isomerase: fadB.
24) 3-Oxohexanoyl-CoA <=> Butanoyl-CoA + Acetyl-CoA. Acetyl-CoA + Butanoyl-CoA <=> CoA + 3-Oxohexanoyl-CoA (R01177, EC 2.3.1.16, 2.3.1.9). Catalysed by acetyl-CoA C-acetyltransferase: AMQ28_01510, AMQ28_04690, AMQ28_04730; acetyl-CoA acyltransferase: fadA.
25) Butanoyl-CoA => Crotonoyl-CoA. Butanoyl-CoA + FAD <=> FADH2 + Crotonoyl-CoA (R01175, EC 1.3.8.1, 1.3.8.7). Catalysed by butyryl-CoA dehydrogenase: AMQ28_00730; acyl-CoA dehydrogenase: AMQ28_00205, AMQ28_00410.
26) Crotonoyl-CoA <=> (S)-3-Hydroxybutanoyl-CoA. (S)-3-Hydroxybutanoyl-CoA <=> Crotonoyl-CoA + H2O (R03026, EC 4.2.1.17). Catalysed by enoyl-CoA hydratase: AMQ28_00735; 3-hydroxyacyl-CoA dehydrogenase / enoyl-CoA hydratase / 3-hydroxybutyryl-CoA epimerase: AMQ28_04735; 3-hydroxyacyl-CoA dehydrogenase / enoyl-CoA hydratase / 3-hydroxybutyryl-CoA epimerase / enoyl-CoA isomerase: fadB.
27) (S)-3-Hydroxybutanoyl-CoA <=> Acetoacetyl-CoA. (S)-3-Hydroxybutanoyl-CoA + NAD+ <=> Acetoacetyl-CoA + NADH + H+ (R01975, EC 1.1.1.35). Catalysed by 3-hydroxyacyl-CoA dehydrogenase / enoyl-CoA hydratase / 3-hydroxybutyryl-CoA epimerase: AMQ28_04735; 3-hydroxyacyl-CoA dehydrogenase / enoyl-CoA hydratase / 3-hydroxybutyryl-CoA epimerase / enoyl-CoA isomerase: fadB.
28) Acetoacetyl-CoA <=> Acetyl-CoA. 2 Acetyl-CoA <=> CoA + Acetoacetyl-CoA (R00238, EC 2.3.1.16, 2.3.1.9). Catalysed by acetyl-CoA C-acetyltransferase: AMQ28_01510, AMQ28_04690, AMQ28_04730; acetyl-CoA acyltransferase: fadA.

## Further reactions
Hexadecanoic acid <=> Palmitoyl-CoA. ATP + Hexadecanoic acid + CoA <=> AMP + Palmitoyl-CoA + Diphosphate (R01280, EC 6.2.1.3). Catalysed by long-chain-fatty-acid---CoA ligase: AMQ28_06920.
(S)-3-Hydroxybutanoyl-CoA <=> (R)-3-Hydroxybutanoyl-CoA (R03276, EC 5.1.2.3). Catalysed by 3-hydroxyacyl-CoA dehydrogenase / enoyl-CoA hydratase / 3-hydroxybutyryl-CoA epimerase: AMQ28_04735; 3-hydroxyacyl-CoA dehydrogenase / enoyl-CoA hydratase / 3-hydroxybutyryl-CoA epimerase / enoyl-CoA isomerase: fadB.
Glutaryl-CoA => Crotonoyl-CoA. Glutaryl-CoA + FAD <=> FADH2 + Crotonoyl-CoA + CO2 (R02487, EC 1.3.8.6). Catalysed by glutaryl-CoA dehydrogenase: AMQ28_03445.
cis,cis-3,6-Dodecadienoyl-CoA <=> trans,cis-Lauro-2,6-dienoyl-CoA (R04756, EC 5.3.3.8). Catalysed by 3-hydroxyacyl-CoA dehydrogenase / enoyl-CoA hydratase / 3-hydroxybutyryl-CoA epimerase / enoyl-CoA isomerase: fadB.
Primary alcohol <=> Aldehyde. Primary alcohol + NAD+ <=> Aldehyde + NADH + H+ (R00623, EC 1.1.1.1). Catalysed by alcohol dehydrogenase: AMQ28_01480, AMQ28_12015; S-(hydroxymethyl)glutathione dehydrogenase / alcohol dehydrogenase: AMQ28_00445; alcohol dehydrogenase, propanol-preferring: AMQ28_07090.
Aldehyde <=> Fatty acid. Aldehyde + NAD+ + H2O <=> Fatty acid + NADH + H+ (R00631, EC 1.2.1.3). Catalysed by aldehyde dehydrogenase (NAD+): AMQ28_01610.
Fatty acid => omega-Hydroxy fatty acid. Fatty acid + Oxygen + 2 Reduced rubredoxin + 2 H+ <=> omega-Hydroxy fatty acid + 2 Oxidized rubredoxin + H2O (R01347, EC 1.14.15.3). Catalysed by alkane 1-monooxygenase: AMQ28_00290.
Oxidized rubredoxin => Reduced rubredoxin. 2 Reduced rubredoxin + NAD+ + H+ <=> 2 Oxidized rubredoxin + NADH (R02000, EC 1.18.1.1, 1.18.1.3). Catalysed by 3-phenylpropionate/trans-cinnamate dioxygenase ferredoxin reductase component: AMQ28_08990; rubredoxin---NAD+ reductase: AMQ28_03830.
Reduced rubredoxin + Alkane => Primary alcohol + Oxidized rubredoxin. Alkane + 2 Reduced rubredoxin + Oxygen + 2 H+ <=> 2 Oxidized rubredoxin + Primary alcohol + H2O (R02281, EC 1.14.15.3). Catalysed by alkane 1-monooxygenase: AMQ28_00290.

## Modules complete in this genome
beta-Oxidation, acyl-CoA synthesis (M00086)
beta-Oxidation (M00087)
